Transport [c, e] in Saccharomyces cerevisiae S288C
Subsystem of The Consensus Genome-Scale Metabolic Model of Yeast (hongzhonglu/digital_cell_course), a genome-scale metabolic model of Saccharomyces cerevisiae S288C. It holds 198 reactions and 86 genes.

reaction | equation | compartment | EC | gene rule | PMID
ATPase, cytosolic | ATP [cytoplasm] + H2O [cytoplasm] → ADP [cytoplasm] + H+ [extracellular] + phosphate [cytoplasm] | several | 3.6.1.5, 3.6.3.6 | (PMP1 [YCR024C-A] and PMP2 [YEL017C-A] and PMA1 [YGL008C]) or (PMP1 [YCR024C-A] and PMP2 [YEL017C-A] and PMA2 [YPL036W]) or YND1 [YER005W] | 10409709
(R,R)-butanediol transport | (R,R)-2,3-butanediol [cytoplasm] ⇌ (R,R)-2,3-butanediol [extracellular] | several | - | - | 10938079
2-methylbutyl transport | 2-methylbutyl acetate [cytoplasm] → 2-methylbutyl acetate [extracellular] | several | - | - | 10653746
5-formyltetrahydrofolic acid transport | 5-formyltetrahydrofolic acid [extracellular] ⇌ 5-formyltetrahydrofolic acid [cytoplasm] | several | - | - | 8573145
acetic ester transport | ethyl acetate [cytoplasm] → ethyl acetate [extracellular] | several | - | - | 10653746
adenine transport | adenine [extracellular] + H+ [extracellular] → adenine [cytoplasm] + H+ [cytoplasm] | several | - | FCY2 [YER056C] or FCY21 [YER060W] or FCY22 [YER060W-A] | -
ammonia transport | ammonium [extracellular] ⇌ ammonium [cytoplasm] | several | - | ATO3 [YDR384C] or MEP1 [YGR121C] or MEP2 [YNL142W] or MEP3 [YPR138C] | 12966084
choline transport | choline [extracellular] + H+ [extracellular] → choline [cytoplasm] + H+ [cytoplasm] | several | - | HNM1 [YGL077C] | -
cytosine transport | cytosine [extracellular] + H+ [extracellular] → cytosine [cytoplasm] + H+ [cytoplasm] | several | - | FCY2 [YER056C] or FCY21 [YER060W] or FCY22 [YER060W-A] or TPN1 [YGL186C] | -
D-fructose transport | D-fructose [extracellular] → D-fructose [cytoplasm] | several | - | HXT15 [YDL245C] or HXT7 [YDR342C] or HXT6 [YDR343C] or HXT3 [YDR345C] or HXT13 [YEL069C] or HXT10 [YFL011W] or HXT4 [YHR092C] or HXT1 [YHR094C] or HXT5 [YHR096C] or HXT8 [YJL214W] or HXT9 [YJL219W] or HXT16 [YJR158W] or HXT2 [YMR011W] or HXT17 [YNR072W] or HXT11 [YOL156W] | -
episterol transport | episterol [extracellular] ⇌ episterol [cytoplasm] | several | - | PDR11 [YIL013C] or AUS1 [YOR011W] | 12077145
ergosterol transport | ergosterol [extracellular] ⇌ ergosterol [cytoplasm] | several | - | PDR11 [YIL013C] or AUS1 [YOR011W] | 12077145
ethanolamine transport | ethanolamine [extracellular] ⇌ ethanolamine [cytoplasm] | several | - | HNM1 [YGL077C] | 15201274
fecosterol transport | fecosterol [extracellular] ⇌ fecosterol [cytoplasm] | several | - | PDR11 [YIL013C] or AUS1 [YOR011W] | 12077145
folic acid transport | folate [extracellular] ⇌ folate [cytoplasm] | several | - | - | 15215118
glucose transport | D-glucose [extracellular] → D-glucose [cytoplasm] | several | - | HXT15 [YDL245C] or MPH2 [YDL247W] or HXT7 [YDR342C] or HXT6 [YDR343C] or HXT3 [YDR345C] or STL1 [YDR536W] or HXT13 [YEL069C] or HXT10 [YFL011W] or HXT4 [YHR092C] or HXT1 [YHR094C] or HXT5 [YHR096C] or HXT8 [YJL214W] or HXT9 [YJL219W] or HXT16 [YJR158W] or MPH3 [YJR160C] or GAL2 [YLR081W] or HXT2 [YMR011W] or HXT17 [YNR072W] or HXT11 [YOL156W] or CIN10 [YDR387C] | 10618490
glycine transport | H+ [extracellular] + L-glycine [extracellular] ⇌ H+ [cytoplasm] + L-glycine [cytoplasm] | several | - | AGP1 [YCL025C] or GAP1 [YKR039W] or TAT2 [YOL020W] or PUT4 [YOR348C] or DIP5 [YPL265W] | 9573211
guanine transport | guanine [extracellular] + H+ [extracellular] ⇌ guanine [cytoplasm] + H+ [cytoplasm] | several | - | FCY2 [YER056C] or FCY21 [YER060W] or FCY22 [YER060W-A] | -
inositol transport | H+ [extracellular] + myo-inositol [extracellular] → H+ [cytoplasm] + myo-inositol [cytoplasm] | several | - | ITR1 [YDR497C] or ITR2 [YOL103W] | -
iron (II) transport | iron(2+) [extracellular] → iron(2+) [cytoplasm] | several | - | FET4 [YMR319C] or FET3 [YMR058W] | 9115232
isoamyl acetate transport | isoamyl acetate [cytoplasm] → isoamyl acetate [extracellular] | several | - | - | 10653746
isobutyl acetate transport | isobutyl acetate [cytoplasm] → isobutyl acetate [extracellular] | several | - | - | 10653746
L-alanine transport | H+ [extracellular] + L-alanine [extracellular] ⇌ H+ [cytoplasm] + L-alanine [cytoplasm] | several | - | AGP1 [YCL025C] or GAP1 [YKR039W] or PUT4 [YOR348C] or DIP5 [YPL265W] | 7495881, 9489675
L-arganine transport | H+ [extracellular] + L-arginine [extracellular] ⇌ H+ [cytoplasm] + L-arginine [cytoplasm] | several | - | CAN1 [YEL063C] or GAP1 [YKR039W] or ALP1 [YNL270C] | -
L-asparagine transport | H+ [extracellular] + L-asparagine [extracellular] ⇌ H+ [cytoplasm] + L-asparagine [cytoplasm] | several | - | AGP1 [YCL025C] or GNP1 [YDR508C] or GAP1 [YKR039W] or DIP5 [YPL265W] | 8660458
L-aspartate transport | H+ [extracellular] + L-aspartate [extracellular] ⇌ H+ [cytoplasm] + L-aspartate [cytoplasm] | several | - | AGP3 [YFL055W] or GAP1 [YKR039W] or DIP5 [YPL265W] | -
L-cystine transport | H+ [extracellular] + L-cysteine [extracellular] ⇌ H+ [cytoplasm] + L-cysteine [cytoplasm] | several | - | BAP2 [YBR068C] or TAT1 [YBR069C] or AGP1 [YCL025C] or BAP3 [YDR046C] or GNP1 [YDR508C] or GAP1 [YKR039W] or TAT2 [YOL020W] | 9573211
L-glutamate transport | H+ [extracellular] + L-glutamate [extracellular] ⇌ H+ [cytoplasm] + L-glutamate [cytoplasm] | several | - | AGP1 [YCL025C] or AGP3 [YFL055W] or GAP1 [YKR039W] or DIP5 [YPL265W] | -
L-glutamine transport | H+ [extracellular] + L-glutamine [extracellular] ⇌ H+ [cytoplasm] + L-glutamine [cytoplasm] | several | - | AGP1 [YCL025C] or GNP1 [YDR508C] or GAP1 [YKR039W] or DIP5 [YPL265W] | -
L-histidine transport | H+ [extracellular] + L-histidine [extracellular] ⇌ H+ [cytoplasm] + L-histidine [cytoplasm] | several | - | TAT1 [YBR069C] or HIP1 [YGR191W] or GAP1 [YKR039W] | -
L-isoleucine transport | H+ [extracellular] + L-isoleucine [extracellular] ⇌ H+ [cytoplasm] + L-isoleucine [cytoplasm] | several | - | BAP2 [YBR068C] or TAT1 [YBR069C] or AGP1 [YCL025C] or BAP3 [YDR046C] or GAP1 [YKR039W] | -
L-leucine transport | H+ [extracellular] + L-leucine [extracellular] ⇌ H+ [cytoplasm] + L-leucine [cytoplasm] | several | - | BAP2 [YBR068C] or TAT1 [YBR069C] or AGP1 [YCL025C] or BAP3 [YDR046C] or GNP1 [YDR508C] or GAP1 [YKR039W] | -
L-methionine transport | H+ [extracellular] + L-methionine [extracellular] ⇌ H+ [cytoplasm] + L-methionine [cytoplasm] | several | - | BAP2 [YBR068C] or AGP1 [YCL025C] or BAP3 [YDR046C] or GNP1 [YDR508C] or MUP1 [YGR055W] or MUP3 [YHL036W] or GAP1 [YKR039W] | -
L-phenylalanine transport | H+ [extracellular] + L-phenylalanine [extracellular] ⇌ H+ [cytoplasm] + L-phenylalanine [cytoplasm] | several | - | BAP2 [YBR068C] or AGP1 [YCL025C] or BAP3 [YDR046C] or GAP1 [YKR039W] or TAT2 [YOL020W] | -
L-serine transport | H+ [extracellular] + L-serine [extracellular] ⇌ H+ [cytoplasm] + L-serine [cytoplasm] | several | - | AGP1 [YCL025C] or GNP1 [YDR508C] or AGP3 [YFL055W] or GAP1 [YKR039W] or DIP5 [YPL265W] or TMS1 [YDR105C] | -
L-threonine transport | H+ [extracellular] + L-threonine [extracellular] ⇌ H+ [cytoplasm] + L-threonine [cytoplasm] | several | - | AGP1 [YCL025C] or GNP1 [YDR508C] or GAP1 [YKR039W] | 9489675
L-tryptophan transport | H+ [extracellular] + L-tryptophan [extracellular] ⇌ H+ [cytoplasm] + L-tryptophan [cytoplasm] | several | - | BAP2 [YBR068C] or TAT1 [YBR069C] or BAP3 [YDR046C] or GAP1 [YKR039W] or TAT2 [YOL020W] | 9573211
L-tyrosine transport | H+ [extracellular] + L-tyrosine [extracellular] ⇌ H+ [cytoplasm] + L-tyrosine [cytoplasm] | several | - | BAP2 [YBR068C] or TAT1 [YBR069C] or AGP1 [YCL025C] or BAP3 [YDR046C] or GAP1 [YKR039W] or TAT2 [YOL020W] | -
L-valine transport | H+ [extracellular] + L-valine [extracellular] ⇌ H+ [cytoplasm] + L-valine [cytoplasm] | several | - | BAP2 [YBR068C] or TAT1 [YBR069C] or AGP1 [YCL025C] or BAP3 [YDR046C] or GAP1 [YKR039W] | -
lanosterol transport | lanosterol [extracellular] ⇌ lanosterol [cytoplasm] | several | - | PDR11 [YIL013C] or AUS1 [YOR011W] | 12077145
nicotinate transport | nicotinate [extracellular] ⇌ nicotinate [cytoplasm] | several | - | TNA1 [YGR260W] | 10869563
phenethyl acetate transport | phenethyl acetate [cytoplasm] → phenethyl acetate [extracellular] | several | - | - | 10653746
phosphate transport | H+ [extracellular] + phosphate [extracellular] ⇌ H+ [cytoplasm] + phosphate [cytoplasm] | several | - | PHO89 [YBR296C] or PHO87 [YCR037C] or PHO90 [YJL198W] or PHO84 [YML123C] or PHO91 [YNR013C] | -
potassium transport | H+ [extracellular] + potassium [extracellular] ⇌ H+ [cytoplasm] + potassium [cytoplasm] | several | - | NHX1 [YDR456W] or TRK1 [YJL129C] | 3043197
sodium proton antiporter | H+ [extracellular] + sodium [cytoplasm] ⇌ H+ [cytoplasm] + sodium [extracellular] | several | - | NHX1 [YDR456W] or NHA1 [YLR138W] | -
spermidine transport | H+ [cytoplasm] + spermidine [extracellular] ⇌ H+ [extracellular] + spermidine [cytoplasm] | several | - | AGP2 [YBR132C] or DUR3 [YHL016C] or GAP1 [YKR039W] or TPO1 [YLL028W] or TPO4 [YOR273C] or SAM3 [YPL274W] | 17218313, 9920864
sulfate uniport | sulphate [extracellular] → sulphate [cytoplasm] | several | - | SUL1 [YBR294W] or SUL2 [YLR092W] | -
taurine transport | taurine [cytoplasm] ⇌ taurine [extracellular] | several | - | - | 8293962
urea transport | 2 H+ [extracellular] + urea [extracellular] ⇌ 2 H+ [cytoplasm] + urea [cytoplasm] | several | - | DUR3 [YHL016C] | -
water diffusion | H2O [extracellular] ⇌ H2O [cytoplasm] | several | - | AQY2 [YLL052C] or AQY1 [YPR192W] | 9765289
2-isopropylmalate transport | 2-isopropylmalate [cytoplasm] ⇌ 2-isopropylmalate [extracellular] | several | - | - | -
2-methyl-1-butanol transport | 2-methylbutanol [cytoplasm] ⇌ 2-methylbutanol [extracellular] | several | - | - | -
2-methylbutanal transport | 2-methylbutanal [cytoplasm] ⇌ 2-methylbutanal [extracellular] | several | - | - | -
2-methylpropanal transport | isobutyraldehyde [cytoplasm] ⇌ isobutyraldehyde [extracellular] | several | - | - | -
2-phenylethanol transport | 2-phenylethanol [extracellular] ⇌ 2-phenylethanol [cytoplasm] | several | - | - | -
3-methyl-oxopentanoate trasport | (S)-3-methyl-2-oxopentanoate [extracellular] ⇌ (S)-3-methyl-2-oxopentanoate [cytoplasm] | several | - | - | -
3-methylbutanal transport | 3-methylbutanal [cytoplasm] ⇌ 3-methylbutanal [extracellular] | several | - | - | -
4-aminobenzoate transport | 4-aminobenzoate [cytoplasm] ⇌ 4-aminobenzoate [extracellular] | several | - | - | -
7,8-diaminononanoate transport | 7,8-diaminononanoate [extracellular] ⇌ 7,8-diaminononanoate [cytoplasm] | several | - | - | -
acetaldehyde transport | acetaldehyde [extracellular] ⇌ acetaldehyde [cytoplasm] | several | - | - | -
citrate transport | citrate [extracellular] ⇌ citrate [cytoplasm] | several | - | - | -
CO2 transport | carbon dioxide [cytoplasm] ⇌ carbon dioxide [extracellular] | several | - | - | -
D-arabinose transport | D-arabinose [extracellular] ⇌ D-arabinose [cytoplasm] | several | - | HXT7 [YDR342C] or HXT4 [YHR092C] | -
D-glucosamine 6-phosphate uniport | alpha-D-glucosamine 6-phosphate [extracellular] ⇌ alpha-D-glucosamine 6-phosphate [cytoplasm] | several | - | - | -
D-xylose transport | D-xylose [extracellular] ⇌ D-xylose [cytoplasm] | several | - | HXT4 [YHR092C] | -
deoxyadenosine transport | 2'-deoxyadenosine [extracellular] → 2'-deoxyadenosine [cytoplasm] | several | - | - | -
deoxycytidine transport | deoxycytidine [extracellular] → deoxycytidine [cytoplasm] | several | - | - | -
deoxyguanosine transport | 2'-deoxyguanosine [extracellular] → 2'-deoxyguanosine [cytoplasm] | several | - | - | -
deoxyinosine transport | 2'-deoxyinosine [extracellular] → 2'-deoxyinosine [cytoplasm] | several | - | - | -
dTTP uniport | dTTP [extracellular] ⇌ dTTP [cytoplasm] | several | - | - | -
ethanol transport | ethanol [cytoplasm] ⇌ ethanol [extracellular] | several | - | - | -
myristate (n-C14:0) transport | myristate [extracellular] ⇌ myristate [cytoplasm] | several | - | - | -
formate transport | fumarate [extracellular] ⇌ fumarate [cytoplasm] | several | - | - | -
glycoaldehyde transport | glycolaldehyde [extracellular] ⇌ glycolaldehyde [cytoplasm] | several | - | - | -
guanosine transport | guanosine [extracellular] → guanosine [cytoplasm] | several | - | - | -
H+ diffusion | H+ [extracellular] → H+ [cytoplasm] | several | - | - | -
hypoxanthine transport | hypoxanthine [extracellular] ⇌ hypoxanthine [cytoplasm] | several | - | - | -
indole-3-acetaldehyde transport | indol-3-ylacetaldehyde [cytoplasm] ⇌ indol-3-ylacetaldehyde [extracellular] | several | - | - | -
inosine transport | inosine [extracellular] → inosine [cytoplasm] | several | - | - | -
isoamyl alcohol transport | isoamylol [cytoplasm] ⇌ isoamylol [extracellular] | several | - | - | -
isobutyl alcohol transport | isobutanol [cytoplasm] ⇌ isobutanol [extracellular] | several | - | - | -
L-arabinitol transport | L-arabinitol [extracellular] ⇌ L-arabinitol [cytoplasm] | several | - | - | -
L-arabinoase transport | L-arabinose [extracellular] ⇌ L-arabinose [cytoplasm] | several | - | HXT7 [YDR342C] or HXT4 [YHR092C] | -
L-homoserine transport | L-homoserine [extracellular] ⇌ L-homoserine [cytoplasm] | several | - | - | -
L-malate transport | (S)-malate [extracellular] ⇌ (S)-malate [cytoplasm] | several | - | - | -
alpha-ketoglutarate/malate transporter | (S)-malate [extracellular] + 2-oxoglutarate [cytoplasm] ⇌ (S)-malate [cytoplasm] + 2-oxoglutarate [extracellular] | several | - | - | -
2-oxoglutarate transport | 2-oxoglutarate [extracellular] ⇌ 2-oxoglutarate [cytoplasm] | several | - | - | -
L-sorbose transport | L-sorbose [extracellular] ⇌ L-sorbose [cytoplasm] | several | - | HXT15 [YDL245C] or HXT7 [YDR342C] or HXT6 [YDR343C] or HXT3 [YDR345C] or HXT13 [YEL069C] or HXT10 [YFL011W] or HXT4 [YHR092C] or HXT5 [YHR096C] or HXT8 [YJL214W] or HXT9 [YJL219W] or HXT16 [YJR158W] or HXT17 [YNR072W] or HXT11 [YOL156W] | -
NMN transport | NMN [extracellular] → NMN [cytoplasm] | several | - | - | -
O2 transport | oxygen [extracellular] ⇌ oxygen [cytoplasm] | several | - | - | -
oxaloacetate transport | oxaloacetate [cytoplasm] ⇌ oxaloacetate [extracellular] | several | - | - | -
PAP uniport | adenosine 3',5'-bismonophosphate [extracellular] ⇌ adenosine 3',5'-bismonophosphate [cytoplasm] | several | - | - | -
phenylacetaldehyde transport | phenylacetaldehyde [cytoplasm] ⇌ phenylacetaldehyde [extracellular] | several | - | - | -
riboflavin transport | riboflavin [extracellular] → riboflavin [cytoplasm] | several | - | MCH5 [YOR306C] | -
ribose transporter | D-ribose [extracellular] → D-ribose [cytoplasm] | several | - | HXT7 [YDR342C] or HXT4 [YHR092C] | -
succinate transport | succinate [extracellular] ⇌ succinate [cytoplasm] | several | - | - | -
thymidine transport | thymidine [extracellular] ⇌ thymidine [cytoplasm] | several | - | - | -
tryptophol transport | tryptophol [cytoplasm] ⇌ tryptophol [extracellular] | several | - | - | -
xanthine transport | 9H-xanthine [extracellular] ⇌ 9H-xanthine [cytoplasm] | several | - | - | -
xanthosine transport | xanthosine [extracellular] → xanthosine [cytoplasm] | several | - | - | -
14-demethyllanosterol transport | 14-demethyllanosterol [extracellular] ⇌ 14-demethyllanosterol [cytoplasm] | several | - | - | -
ergosta-5,7,22,24(28)-tetraen-3beta-ol transport | ergosta-5,7,22,24(28)-tetraen-3beta-ol [extracellular] ⇌ ergosta-5,7,22,24(28)-tetraen-3beta-ol [cytoplasm] | several | - | - | -
octanoate (n-C8:0) transport | octanoate [extracellular] ⇌ octanoate [cytoplasm] | several | - | - | -
decanoate (n-C10:0) transport | decanoate [extracellular] ⇌ decanoate [cytoplasm] | several | - | - | -
Sodium transport ATPase 5 (EC 3.6.3.7) | ATP [cytoplasm] + H2O [cytoplasm] + sodium [cytoplasm] → ADP [cytoplasm] + H+ [cytoplasm] + phosphate [cytoplasm] + sodium [extracellular] | several | 3.6.3.7 | ENA5 [YDR038C] or ENA2 [YDR039C] or ENA1 [YDR040C] | -
Broad-range acid phosphatase DET1 (EC 3.1.3.-) (Decreased ergosterol transport protein 1) | ATP [cytoplasm] + H2O [cytoplasm] + sterols [extracellular] ⇌ ADP [cytoplasm] + H+ [cytoplasm] + phosphate [cytoplasm] + sterols [cytoplasm] | several | 3.1.3.- | DET1 [YDR051C] or YOL075C | -
glycerol 2-phosphate(2-) transport | glycerol 2-phosphate(2-) [extracellular] ⇌ glycerol 2-phosphate(2-) [cytoplasm] | several | - | - | -
L-Threonine phosphate transport in via proton symport | H+ [extracellular] + O-phospho-L-threonine [extracellular] ⇌ H+ [cytoplasm] + O-phospho-L-threonine [cytoplasm] | several | - | - | -
Guanosine transport via proton symport | H+ [extracellular] + guanosine 2'-monophosphate [extracellular] ⇌ H+ [cytoplasm] + guanosine 2'-monophosphate [cytoplasm] | several | - | - | -
Guanosine transport via proton symport(for 3'-GMP) | H+ [extracellular] + 3'-GMP [extracellular] ⇌ H+ [cytoplasm] + 3'-GMP [cytoplasm] | several | - | - | -
2-Phosphoglycolate transport in/out via proton symport | H+ [extracellular] + 2-phosphoglycolate [extracellular] ⇌ H+ [cytoplasm] + 2-phosphoglycolate [cytoplasm] | several | - | - | -
cysteamine S-phosphate transport via proton symport | cysteamine S-phosphate [extracellular] ⇌ cysteamine S-phosphate [cytoplasm] | several | - | - | -
2-aminobutyrate transport | H+ [extracellular] + 2-aminobutanoate [extracellular] ⇌ H+ [cytoplasm] + 2-aminobutanoate [cytoplasm] | several | - | - | -
Uridine 2'-phosphate transport in via proton symport | H+ [extracellular] + uridine 2'-phosphate [extracellular] ⇌ H+ [cytoplasm] + uridine 2'-phosphate [cytoplasm] | several | - | - | -
3'-UMP transport in via proton symport | H+ [extracellular] + 3'-UMP [extracellular] ⇌ H+ [cytoplasm] + 3'-UMP [cytoplasm] | several | - | - | -
N-phosphocreatine transport | H+ [extracellular] + N-phosphocreatine [extracellular] ⇌ H+ [cytoplasm] + N-phosphocreatine [cytoplasm] | several | - | - | -
creatinine transport | H+ [extracellular] + creatinine [extracellular] ⇌ H+ [cytoplasm] + creatinine [cytoplasm] | several | - | - | -
L-arginine phosphate transport in/out via proton symport | H+ [extracellular] + N(omega)-phospho-L-arginine [extracellular] ⇌ H+ [cytoplasm] + N(omega)-phospho-L-arginine [cytoplasm] | several | - | - | -
Tripolyphosphate transport in via proton symport | H+ [extracellular] + triphosphate [extracellular] ⇌ H+ [cytoplasm] + triphosphate [cytoplasm] | several | - | - | -
Cytidine- 2'- Monophosphate transport in via proton symport | H+ [extracellular] + cytidine 2'-phosphate [extracellular] ⇌ H+ [cytoplasm] + cytidine 2'-phosphate [cytoplasm] | several | - | - | -
2',3'-Cyclic UMP transport in via proton symport | H+ [extracellular] + 2',3'-cyclic UMP [extracellular] ⇌ H+ [cytoplasm] + 2',3'-cyclic UMP [cytoplasm] | several | - | - | -
3-Sulfino-L-alanine transport via proton antiport | H+ [extracellular] + 3-sulfino-L-alanine [extracellular] ⇌ H+ [cytoplasm] + 3-sulfino-L-alanine [cytoplasm] | several | - | - | -
3AMP transport via diffusion (extracellular to periplasm) | 3'-AMP [extracellular] ⇌ 3'-AMP [cytoplasm] | several | - | - | -
Palatinose transport in via proton symport | H+ [extracellular] + 6-O-alpha-D-glucopyranosyl-D-fructofuranose [extracellular] ⇌ H+ [cytoplasm] + 6-O-alpha-D-glucopyranosyl-D-fructofuranose [cytoplasm] | several | - | - | -
Acetylcysteine transport via proton symport | H+ [extracellular] + N-acetyl-L-cysteine [extracellular] ⇌ H+ [cytoplasm] + N-acetyl-L-cysteine [cytoplasm] | several | - | - | -
etrathionate transport via diffusion | tetrathionate [extracellular] ⇌ tetrathionate [cytoplasm] | several | - | - | -
5-Dehydro-D-gluconate transport via proton symport | H+ [extracellular] + 5-dehydro-D-gluconate [extracellular] ⇌ H+ [cytoplasm] + 5-dehydro-D-gluconate [cytoplasm] | several | - | - | -
2',3'-Cyclic CMP transport in via proton symport | H+ [extracellular] + 2',3'-cyclic CMP [extracellular] ⇌ H+ [cytoplasm] + 2',3'-cyclic CMP [cytoplasm] | several | - | - | -
Methanol diffusion | methanol [cytoplasm] → methanol [extracellular] | several | - | - | -
alpha-Methyl-D-glucoside transport via proton symport | H+ [extracellular] + methyl alpha-D-glucopyranoside [extracellular] ⇌ H+ [cytoplasm] + methyl alpha-D-glucopyranoside [cytoplasm] | several | - | - | -
D-tagatose uptake via diffusion | D-tagatose [extracellular] ⇌ D-tagatose [cytoplasm] | several | - | HXT15 [YDL245C] or HXT7 [YDR342C] or HXT6 [YDR343C] or HXT3 [YDR345C] or HXT13 [YEL069C] or HXT10 [YFL011W] or HXT4 [YHR092C] or HXT1 [YHR094C] or HXT5 [YHR096C] or HXT8 [YJL214W] or HXT9 [YJL219W] or HXT16 [YJR158W] or HXT2 [YMR011W] or HXT17 [YNR072W] or HXT11 [YOL156W] | -
glycerol 1-phosphate transport | glycerol 1-phosphate [extracellular] ⇌ glycerol 1-phosphate [cytoplasm] | several | - | - | -
D-O-Phosphoserine transport in/out via proton symport | H+ [extracellular] + O-phosphonatooxy-D-serine(2-) [extracellular] ⇌ H+ [cytoplasm] + O-phosphonatooxy-D-serine(2-) [cytoplasm] | several | - | - | -
L-Cysteate transport via proton symport | H+ [extracellular] + L-cysteate [extracellular] ⇌ H+ [cytoplasm] + L-cysteate [cytoplasm] | several | - | - | -
2-Hydroxyethanesulfonate transport via proton symport | H+ [extracellular] + 2-hydroxyethane-1-sulfonate [extracellular] ⇌ H+ [cytoplasm] + 2-hydroxyethane-1-sulfonate [cytoplasm] | several | - | - | -
3-Oxalomalate transport via proton symport | H+ [extracellular] + 3-oxalomalate(3-) [extracellular] ⇌ H+ [cytoplasm] + 3-oxalomalate(3-) [cytoplasm] | several | - | - | -
N-Acetylmethionine transport via proton symport | H+ [extracellular] + N(alpha)-acetyl-L-methionine [extracellular] ⇌ H+ [cytoplasm] + N(alpha)-acetyl-L-methionine [cytoplasm] | several | - | - | -
Phosphotyrosine transport via proton symport | H+ [extracellular] + O(4)-phospho-L-tyrosine [extracellular] ⇌ H+ [cytoplasm] + O(4)-phospho-L-tyrosine [cytoplasm] | several | - | - | -
thymidine 3-monophosphate transport | thymidine 3'-monophosphate [extracellular] ⇌ thymidine 3'-monophosphate [cytoplasm] | several | - | - | -
thymidine 5-monophosphate transport | thymidine 5'-monophosphate [extracellular] ⇌ thymidine 5'-monophosphate [cytoplasm] | several | - | - | -
23cGMP transport via diffusion (extracellular to periplasm) | 2',3'-cyclic GMP [extracellular] ⇌ 2',3'-cyclic GMP [cytoplasm] | several | - | - | -
D-Glycerate 2-phosphate transport in/out via proton symport | H+ [extracellular] + 2-phospho-D-glyceric acid [extracellular] ⇌ 2-phospho-D-glyceric acid [cytoplasm] + H+ [cytoplasm] | several | - | - | -
3-Phospho-D-glycerate transport in/out via proton symport | H+ [extracellular] + 3-phosphonato-D-glycerate(3-) [extracellular] ⇌ 3-phosphonato-D-glycerate(3-) [cytoplasm] + H+ [cytoplasm] | several | - | - | -
D-glucose 1-phosphate transport via diffusion | D-glucose 1-phosphate [extracellular] ⇌ D-glucose 1-phosphate [cytoplasm] | several | - | - | -
carbamoyl phosphate nuclear transport via diffusion | carbamoyl phosphate [extracellular] ⇌ carbamoyl phosphate [cytoplasm] | several | - | - | -
O-Phospho-L-serine transport in via proton symport | H+ [extracellular] + 3-phospho-serine [extracellular] ⇌ 3-phospho-serine [cytoplasm] + H+ [cytoplasm] | several | - | - | -
GMP transport via proton symport | H+ [extracellular] + GMP [extracellular] ⇌ GMP [cytoplasm] + H+ [cytoplasm] | several | - | - | -
myo-inositol phosphate transport via diffusion (extracellular to periplasm) | myo-inositol hexakisphosphate [extracellular] ⇌ myo-inositol hexakisphosphate [cytoplasm] | several | - | - | -
D-glucose 6-phosphate transport | D-glucose 6-phosphate [extracellular] ⇌ D-glucose 6-phosphate [cytoplasm] | several | - | - | -
UMP transport | UMP [extracellular] ⇌ UMP [cytoplasm] | several | - | - | -
Phosphoenolpyruvate transport in via proton symport | H+ [extracellular] + phosphoenolpyruvate [extracellular] ⇌ H+ [cytoplasm] + phosphoenolpyruvate [cytoplasm] | several | - | - | -
Mannose 6-phosphate transport via diffusion (extracellular to periplasm) | D-mannose 6-phosphate [extracellular] ⇌ D-mannose 6-phosphate [cytoplasm] | several | - | - | -
O-Phosphoryl-Ethanolamine transport in via proton symport | H+ [extracellular] + O-phosphoethanolamine [extracellular] ⇌ H+ [cytoplasm] + O-phosphoethanolamine [cytoplasm] | several | - | DNF2 [YDR093W] | -
6-Phospho-D-gluconate transport in/out via proton symport | H+ [extracellular] + 6-phospho-D-gluconate [extracellular] ⇌ 6-phospho-D-gluconate [cytoplasm] + H+ [cytoplasm] | several | - | - | -
MAN1P transport in/out via proton symport | H+ [extracellular] + D-mannose 1-phosphate [extracellular] ⇌ D-mannose 1-phosphate [cytoplasm] + H+ [cytoplasm] | several | - | - | -
Pyrophosphate transport in via proton symport | 2 H+ [extracellular] + diphosphate [extracellular] ⇌ diphosphate [cytoplasm] + 2 H+ [cytoplasm] | several | - | - | -
Choline phosphate intracellular transport | choline phosphate [extracellular] ⇌ choline phosphate [cytoplasm] | several | - | - | -
thiosulfate transport | thiosulfate [extracellular] ⇌ thiosulfate [cytoplasm] | several | - | - | -
AMP transport in/out via proton symport | H+ [extracellular] + AMP [extracellular] ⇌ AMP [cytoplasm] + H+ [cytoplasm] | several | - | - | -
23cAMP transport via diffusion (extracellular to periplasm) | 2',3'-cyclic AMP [extracellular] ⇌ 2',3'-cyclic AMP [cytoplasm] | several | - | - | -
Adenosine- 2'-Monophosphate transport in via proton symport | H+ [extracellular] + adenosine 2'-phosphate [extracellular] ⇌ adenosine 2'-phosphate [cytoplasm] + H+ [cytoplasm] | several | - | - | -
CMP transport in/out via proton symport | H+ [extracellular] + CMP [extracellular] ⇌ CMP [cytoplasm] + H+ [cytoplasm] | several | - | - | -
D-glucosamine transport via diffusion (extracellular to periplasm) | D-Glucosamine [extracellular] ⇌ D-Glucosamine [cytoplasm] | several | - | - | -
2-deoxy-D-ribose transport | 2-deoxy-D-ribose [extracellular] ⇌ 2-deoxy-D-ribose [cytoplasm] | several | - | HXT7 [YDR342C] or HXT4 [YHR092C] | -
Dihydroxyacetone transport via facilitated diffusion | glycerone [extracellular] ⇌ glycerone [cytoplasm] | several | - | - | -
N-acetyl-L-glutamate transport | N-acetyl-L-glutamate [extracellular] ⇌ N-acetyl-L-glutamate [cytoplasm] | several | - | - | -
Lipoamide transport via proton symport | H+ [extracellular] + lipoamide [extracellular] ⇌ H+ [cytoplasm] + lipoamide [cytoplasm] | several | - | - | -
L-methionine S-oxide transport via diffusion (extracellular) | L-Methionine S-oxide [extracellular] ⇌ L-Methionine S-oxide [cytoplasm] | several | - | - | -
Cysteamine transport via proton antiport | H+ [extracellular] + cysteamine [extracellular] ⇌ H+ [cytoplasm] + cysteamine [cytoplasm] | several | - | - | -
Ca(2+) transport | H+ [extracellular] + Ca(2+) [extracellular] ⇌ H+ [cytoplasm] + Ca(2+) [cytoplasm] | several | - | SMF1 [YOL122C] | -
chloride transport | chloride [extracellular] ⇌ chloride [cytoplasm] | several | - | BOR1 [YNL275W] | -
Cu2(+) transport | H+ [extracellular] + Cu2(+) [extracellular] ⇌ H+ [cytoplasm] + Cu2(+) [cytoplasm] | several | - | SMF1 [YOL122C] | -
Mn(2+) transport | H+ [extracellular] + Mn(2+) [extracellular] ⇌ H+ [cytoplasm] + Mn(2+) [cytoplasm] | several | - | ALR1 [YOL130W] | -
Zn(2+) transport | H+ [extracellular] + Zn(2+) [extracellular] ⇌ H+ [cytoplasm] + Zn(2+) [cytoplasm] | several | - | ZRT1 [YGL255W] or ZRT2 [YLR130C] | -
Mg(2+) transport | H+ [extracellular] + Mg(2+) [extracellular] ⇌ H+ [cytoplasm] + Mg(2+) [cytoplasm] | several | - | HIP1 [YGR191W] or ALR1 [YOL130W] | -
ethyl hexanoate transport | ethyl hexanoate [cytoplasm] ⇌ ethyl hexanoate [extracellular] | several | - | - | -
ethyl octanoate transport | ethyl octanoate [cytoplasm] ⇌ ethyl octanoate [extracellular] | several | - | - | -
ethyl butanoate transport | ethyl butanoate [cytoplasm] ⇌ ethyl butanoate [extracellular] | several | - | - | -
hexyl acetate transport | hexyl acetate [cytoplasm] → hexyl acetate [extracellular] | several | - | - | -
ethyl decanoate transport | ethyl decanoate [cytoplasm] → ethyl decanoate [extracellular] | several | - | - | -
propanal transport, cytosol | propanal [cytoplasm] ⇌ propanal [extracellular] | several | - | - | -
1-propyl alcohol transport, cytosol | propanol [cytoplasm] ⇌ propanol [extracellular] | several | - | - | -
methional transport, cytosol | methional [cytoplasm] ⇌ methional [extracellular] | several | - | - | -
methionol transport, cytosol | methionol [cytoplasm] ⇌ methionol [extracellular] | several | - | - | -
(4-hydroxyphenyl)acetaldehyde transport, cytosol | (4-hydroxyphenyl)acetaldehyde [cytoplasm] ⇌ (4-hydroxyphenyl)acetaldehyde [extracellular] | several | - | - | -
tyrosol transport, cytosol | tyrosol [cytoplasm] ⇌ tyrosol [extracellular] | several | - | - | -
tyrosyl acetate transport | tyrosyl acetate [cytoplasm] → tyrosyl acetate [extracellular] | several | - | - | -
methionyl acetate transport | methionyl acetate [cytoplasm] → methionyl acetate [extracellular] | several | - | - | -
propyl acetate transport | propyl acetate [cytoplasm] → propyl acetate [extracellular] | several | - | - | -
ethyl-(2S)-lactate transport | ethyl (2S)-lactate [cytoplasm] ⇌ ethyl (2S)-lactate [extracellular] | several | - | - | -
ethyl-(2R)-lactate transport | ethyl (2R)-lactate [cytoplasm] ⇌ ethyl (2R)-lactate [extracellular] | several | - | - | -
diethyl-succinate transport | diethyl succinate [cytoplasm] ⇌ diethyl succinate [extracellular] | several | - | - | -
monoethyl-succinate transport | monoethyl succinate [cytoplasm] ⇌ monoethyl succinate [extracellular] | several | - | - | -
ethyl-benzoate transport | ethyl benzoate [cytoplasm] ⇌ ethyl benzoate [extracellular] | several | - | - | -
ethyl-pyruvate transport | ethyl pyruvate [cytoplasm] ⇌ ethyl pyruvate [extracellular] | several | - | - | -
benzyl-acetate transport | benzyl acetate [cytoplasm] ⇌ benzyl acetate [extracellular] | several | - | - | -
ethyl-isobutyrate transport | ethyl isobutyrate [cytoplasm] ⇌ ethyl isobutyrate [extracellular] | several | - | - | -
ethyl-2-methylbutyrate transport | ethyl 2-methylbutyrate [cytoplasm] ⇌ ethyl 2-methylbutyrate [extracellular] | several | - | - | -